Purine metabolism in Lachnospiraceae bacterium CIM:MAG 844 / Firmicutes bacterium CAG:95 (metagenomic species pangenome msp_0060)
Subsystem of Gut microbiome atlas model msp_0060, a genome-scale metabolic model of Lachnospiraceae bacterium CIM:MAG 844 / Firmicutes bacterium CAG:95 (metagenomic species pangenome msp_0060). It holds 69 reactions.
The model file names no subsystems; reactions are grouped by the subsystem or pathway that their identifiers have in BiGG, VMH, KEGG or MetaCyc, so a group may be only a fragment of its pathway.

1. ATP phosphohydrolase (protein-secreting) (rxn00062), EC 3.6.1.3, 3.6.1.5, 3.6.1.8, 3.6.1.15, 3.6.3.1, 3.6.3.2, 3.6.3.3, 3.6.3.4, 3.6.3.5, 3.6.3.6, 3.6.3.7, 3.6.3.8, 3.6.3.9, 3.6.3.10, 3.6.3.11, 3.6.3.12, 3.6.3.14, 3.6.3.15, 3.6.3.16, 3.6.3.17, 3.6.3.18, 3.6.3.19, 3.6.3.20, 3.6.3.21, 3.6.3.22, 3.6.3.23, 3.6.3.24, 3.6.3.25, 3.6.3.26, 3.6.3.27, 3.6.3.28, 3.6.3.29, 3.6.3.30, 3.6.3.31, 3.6.3.32, 3.6.3.33, 3.6.3.34, 3.6.3.35, 3.6.3.36, 3.6.3.37, 3.6.3.38, 3.6.3.39, 3.6.3.40, 3.6.3.41, 3.6.3.42, 3.6.3.43, 3.6.3.44, 3.6.3.46, 3.6.3.47, 3.6.3.48, 3.6.3.49, 3.6.3.50, 3.6.3.51, 3.6.3.52, 3.6.3.53, 3.6.4.1, 3.6.4.2, 3.6.4.3, 3.6.4.4, 3.6.4.5, 3.6.4.6, 3.6.4.7, 3.6.4.8, 3.6.4.9, 3.6.4.10, 3.6.4.11, 3.6.1.-
   H2O + ATP → ADP + Phosphate + H+  (cytosol)

2. ATP pyrophosphohydrolase (rxn00063), EC 3.6.1.8
   H2O + ATP → PPi + AMP  (cytosol)

3. ATP pyrophosphate-lyase (cyclizing) (rxn00065), EC 4.6.1.1
   ATP → PPi + cAMP  (cytosol)

4. ATP:AMP phosphotransferase (rxn00097), EC 2.7.4.3
   ATP + AMP ⇌ 2 ADP  (cytosol)

5. AMP phosphoribohydrolase (rxn00131), EC 3.2.2.4
   H2O + AMP ⇌ ribose-5-phosphate + Adenine  (cytosol)

6. AMP:pyrophosphate phosphoribosyltransferase (rxn00139), EC 2.4.2.7, 2.4.2.8
   PRPP + Adenine → PPi + AMP  (cytosol)

7. Adenosine ribohydrolase (rxn00927), EC 3.2.2.1, 3.2.2.7, 3.2.2.8
   H2O + Adenosine ⇌ D-Ribose + Adenine  (cytosol)

8. Guanosine ribohydrolase (rxn01226), EC 3.2.2.1, 3.2.2.8
   H2O + Guanosine ⇌ D-Ribose + Guanine  (cytosol)

9. Inosine ribohydrolase (rxn01299), EC 3.2.2.1, 3.2.2.2, 3.2.2.8
   H2O + Inosine ⇌ D-Ribose + HYXN  (cytosol)

10. Xanthosine ribohydrolase (rxn01545), EC 3.2.2.1, 3.2.2.8
   H2O + Xanthosine ⇌ D-Ribose + XAN  (cytosol)

11. XMP:pyrophosphate phosphoribosyltransferase (rxn01544), EC 2.4.2.22, 2.4.2.8
   PRPP + XAN → PPi + XMP  (cytosol)

12. IMP:NAD+ oxidoreductase (rxn00834), EC 1.1.1.205
   H2O + NAD + IMP ⇌ NADH + H+ + XMP  (cytosol)

13. Xanthosine-5'-phosphate:ammonia ligase (AMP-forming) (rxn00916), EC 6.3.4.1, 6.3.5.2
   ATP + NH3 + XMP ⇌ PPi + AMP + H+ + GMP  (cytosol)

14. ATP:(d)GMP phosphotransferase (rxn00239), EC 2.7.4.8
   ATP + GMP ⇌ ADP + GDP  (cytosol)

15. Guanosine 5'-monophosphate phosphohydrolase (rxn00913), EC 3.1.3.5, 3.1.3.5
   H2O + GMP → Phosphate + H+ + Guanosine  (cytosol)

16. guanosine:orthophosphate ribosyltransferase (rxn01548), EC 2.4.2.1, 2.4.2.15
   Phosphate + H+ + Guanosine ⇌ Guanine + Ribose 1-phosphate  (cytosol)

17. GMP:pyrophosphate phosphoribosyltransferase (rxn00915), EC 2.4.2.7, 2.4.2.8, 2.4.2.22
   PRPP + Guanine → PPi + GMP  (cytosol)

18. Guanine aminohydrolase (rxn01225), EC 3.5.4.3
   H2O + H+ + Guanine → NH3 + XAN  (cytosol)

19. Xanthosine:orthophosphate ribosyltransferase (rxn01649), EC 2.4.2.1
   Phosphate + H+ + Xanthosine ⇌ XAN + Ribose 1-phosphate  (cytosol)

20. Adenosine:orthophosphate ribosyltransferase (rxn01138), EC 2.4.2.1
   Phosphate + H+ + Adenosine ⇌ Adenine + Ribose 1-phosphate  (cytosol)

21. Deoxyadenosine:orthophosphate ribosyltransferase (rxn01859), EC 2.4.2.1, 2.4.2.4
   Phosphate + H+ + Deoxyadenosine ⇌ Adenine + deoxyribose-1-phosphate  (cytosol)

22. Deoxyguanosine:orthophosphate ribosyltransferase (rxn01446), EC 2.4.2.1, 2.4.2.4
   Phosphate + H+ + Deoxyguanosine ⇌ Guanine + deoxyribose-1-phosphate  (cytosol)

23. Deoxyinosine:orthophosphate ribosyltransferase (rxn01985), EC 2.4.2.1, 2.4.2.4
   Phosphate + H+ + Deoxyinosine ⇌ HYXN + deoxyribose-1-phosphate  (cytosol)

24. IMP:pyrophosphate phosphoribosyltransferase (rxn00836), EC 2.4.2.8
   PRPP + HYXN → PPi + IMP  (cytosol)

25. Inosine 5'-monophosphate phosphohydrolase (rxn00831), EC 3.1.3.5, 3.1.3.5
   H2O + IMP → Phosphate + H+ + Inosine  (cytosol)

26. inosine:orthophosphate ribosyltransferase (rxn01358), EC 2.4.2.1, 2.4.2.15
   Phosphate + H+ + Inosine ⇌ HYXN + Ribose 1-phosphate  (cytosol)

27. IMP 1,2-hydrolase (decyclizing) (rxn00832), EC 3.5.4.10
   H2O + IMP ⇌ FAICAR  (cytosol)

28. IMP:L-aspartate ligase (GDP-forming) (rxn00838), EC 6.3.4.4
   GTP + L-Aspartate + IMP ⇌ Phosphate + GDP + 2 H+ + Adenylosuccinate  (cytosol)

29. N6-(1,2-Dicarboxyethyl)AMP AMP-lyase (rxn00800), EC 4.3.2.2
   Adenylosuccinate ⇌ AMP + Fumarate  (cytosol)

30. 1-(5'-Phosphoribosyl)-5-amino-4-(N-succinocarboxamide)-imidazole (rxn03136), EC 4.3.2.2
   SAICAR ⇌ Fumarate + AICAR  (cytosol)

31. 10-Formyltetrahydrofolate:5'-phosphoribosyl-5-amino-4- (rxn03137), EC 2.1.2.3
   10-Formyltetrahydrofolate + AICAR → Tetrahydrofolate + FAICAR  (cytosol)

32. Xanthosine-5'-phosphate:L-glutamine amido-ligase (AMP-forming) (rxn00917), EC 6.3.5.2
   H2O + ATP + L-Glutamine + XMP → PPi + AMP + L-Glutamate + H+ + GMP  (cytosol)

33. Xanthosine 5'-phosphate phosphohydrolase (rxn01961), EC 3.1.3.5, 3.1.3.5
   H2O + XMP → Phosphate + H+ + Xanthosine  (cytosol)

34. Adenosine 5'-monophosphate phosphohydrolase (rxn00132), EC 3.1.3.5, 3.1.3.5
   H2O + AMP → Phosphate + H+ + Adenosine  (cytosol)

35. Adenosine aminohydrolase (rxn01137), EC 3.5.4.4
   H2O + H+ + Adenosine → NH3 + Inosine  (cytosol)

36. P1,P3-Bis(5'-adenosyl) triphosphate adenylohydrolase (rxn00136), EC 3.6.1.29
   H2O + ApppA → ADP + AMP  (cytosol)

37. Guanosine 5'-triphosphate pyrophosphohydrolase (rxn00301), EC 3.6.1.8, 3.6.1.19
   H2O + GTP → PPi + GMP  (cytosol)

38. ATP:GTP 3'-pyrophosphotransferase (rxn00303), EC 2.7.6.5
   ATP + GTP → AMP + Guanosine 5'-triphosphate,3'-diphosphate  (cytosol)

39. Guanosine 3'-diphosphate 5'-triphosphate 5'-phosphohydrolase (rxn02449), EC 3.6.1.11, 3.6.1.40
   H2O + Guanosine 5'-triphosphate,3'-diphosphate → Phosphate + H+ + Guanosine 3',5'-bis(diphosphate)  (cytosol)

40. GTP:pyruvate O2-phosphotransferase (rxn00304), EC 2.7.1.40
   GDP + Phosphoenolpyruvate → Pyruvate + GTP  (cytosol)

41. GTP pyrophosphate-lyase (cyclizing) (rxn00307), EC 4.6.1.1, 4.6.1.2
   GTP → PPi + cGMP  (cytosol)

42. Inosine 5'-triphosphate pyrophosphohydrolase (rxn00514), EC 3.6.1.8, 3.6.1.19
   H2O + ITP → PPi + IMP  (cytosol)

43. ADPribose ribophosphohydrolase (rxn00775), EC 3.6.1.13
   H2O + ADPribose → AMP + ribose-5-phosphate  (cytosol)

44. 5-Phosphoribosylamine:pyrophosphate phosphoribosyltransferase (rxn00790), EC 2.4.2.14
   H2O + L-Glutamine + PRPP → PPi + L-Glutamate + 5-Phosphoribosylamine  (cytosol)

45. 5-Phospho-D-ribosylamine:glycine ligase (ADP-forming) (rxn02895), EC 6.3.4.13
   ATP + Glycine + 5-Phosphoribosylamine → ADP + Phosphate + H+ + GAR  (cytosol)

46. 10-Formyltetrahydrofolate:5'-phosphoribosylglycinamide (rxn03004), EC 2.1.2.2
   10-Formyltetrahydrofolate + GAR → H+ + Tetrahydrofolate + N-Formyl-GAR  (cytosol)

47. 5'-Phosphoribosylformylglycinamide:L-glutamine amido-ligase (rxn03084), EC 6.3.5.3
   H2O + ATP + L-Glutamine + N-Formyl-GAR → ADP + Phosphate + L-Glutamate + H+ + 5'-Phosphoribosylformylglycinamidine  (cytosol)

48. 2-(Formamido)-N1-(5-phosphoribosyl)acetamidine cyclo-ligase (rxn02937), EC 6.3.3.1
   ATP + 5'-Phosphoribosylformylglycinamidine ⇌ ADP + Phosphate + H+ + AIR  (cytosol)

49. rxn01375, EC 3.6.1.21
   H2O + ADPribose → AMP + Ribose 1-phosphate  (cytosol)

50. Deoxyadenosine aminohydrolase (rxn01858), EC 3.5.4.4
   H2O + H+ + Deoxyadenosine → NH3 + Deoxyinosine  (cytosol)

51. XTP pyrophosphohydrolase (rxn01962), EC 3.6.1.19
   H2O + XTP → PPi + XMP  (cytosol)

52. 2'-Deoxyinosine-5'-triphosphate pyrophosphohydrolase (rxn02518), EC 3.6.1.19
   H2O + dITP → PPi + dIMP  (cytosol)

53. 2',3'-Cyclic AMP 3'-nucleotidohydrolase (rxn02521), EC 3.1.4.16
   H2O + 2',3'-Cyclic AMP → 3'-AMP  (cytosol)

54. 3'-Adenosine monophosphate phosphohydrolase (rxn01139), EC 3.1.3.6
   H2O + 3'-AMP → Phosphate + H+ + Adenosine  (cytosol)

55. 1-(5'-Phosphoribosyl)-5-amino-4-imidazolecarboxamide:pyrophosphate (rxn03039), EC 2.4.2.7
   PRPP + 5-Amino-4-imidazolecarboxyamide → PPi + AICAR  (cytosol)

56. 1-(5-Phosphoribosyl)-5-amino-4-carboxyimidazole:L-aspartate ligase (rxn03147), EC 6.3.2.6
   ATP + L-Aspartate + 5'-Phosphoribosyl-4-carboxy-5-aminoimidazole → ADP + Phosphate + 2 H+ + SAICAR  (cytosol)

57. 2',3'-Cyclic GMP 3'-nucleotidohydrolase (rxn03483), EC 3.1.4.16
   H2O + 2',3'-Cyclic GMP → Gp  (cytosol)

58. Guanosine 3'-phosphate phosphohydrolase (rxn01549), EC 3.1.3.6
   H2O + Gp → Phosphate + H+ + Guanosine  (cytosol)

59. 5-carboxyamino-1-(5-phospho-D-ribosyl)imidazole carboxymutase (rxn05115), EC 5.4.99.18
   5'-Phosphoribosyl-4-carboxy-5-aminoimidazole → H+ + 5-phosphoribosyl-5-carboxyaminoimidazole  (cytosol)

60. Ribonucleotide reductase: GDP (rxn05233), EC 1.17.4.1
   GDP + trdrd → H2O + dGDP + trdox  (cytosol)

61. dATP:pyruvate O2-phosphotransferase (rxn01354), EC 2.7.1.40
   Phosphoenolpyruvate + dGDP → Pyruvate + dGTP  (cytosol)

62. 2'-Deoxyguanosine 5'-triphosphate pyrophosphohydrolase (rxn01351), EC 3.6.1.19
   H2O + dGTP → PPi + dGMP  (cytosol)

63. 2'-Deoxyguanosine 5'-monophosphate phosphohydrolase (rxn01445), EC 3.1.3.5, 3.1.3.5
   H2O + dGMP → Phosphate + H+ + Deoxyguanosine  (cytosol)

64. dGTP triphosphohydrolase (rxn01352), EC 3.1.5.1
   H+ + Deoxyguanosine + Triphosphate → H2O + dGTP  (cytosol)

65. ATP:(d)GMP phosphotransferase (rxn01509), EC 2.7.4.12, 2.7.4.8
   ATP + dGMP ⇌ ADP + dGDP  (cytosol)

66. Ribonucleotide reductase: GTP (rxn05234), EC 1.17.4.2
   GTP + trdrd → H2O + dGTP + trdox  (cytosol)

67. 3'-Phosphoadenylylsulfate nucleotidohydrolase (rxn00359), EC 3.6.1.9, 3.6.2.2
   H2O + 3-phosphoadenylylsulfate → Adenosine 3-5-bisphosphate + Sulfate + H+  (cytosol)

68. ATP:sulfate adenylyltransferase (rxn00379), EC 2.7.7.4
   ATP + Sulfate + H+ → PPi + APS  (cytosol)

69. ATP:adenylylsulfate 3'-phosphotransferase (rxn00361), EC 2.7.1.25
   ATP + APS → ADP + 3-phosphoadenylylsulfate  (cytosol)